GCA_025148125.1 (dienerlab/2026_strain_course): PWY-8148
Organism: an organism or community that the file does not name
6 reactions and 1 gene.

1. ATP:NAD+ 2'-phosphotransferase (rxn00077_c0), EC 2.7.1.23
   ATP + NAD → H+ + ADP + NADP  (cytosol)
   Genes: CP102267_1_2753

2. NAD kinase (GTP) (rxn10056_c0), EC 2.7.1.23
   NAD + GTP → H+ + NADP + GDP  (cytosol)
   Genes: CP102267_1_2753

3. NAD kinase (dATP) (rxn10057_c0), EC 2.7.1.23
   NAD + dATP → H+ + NADP + dADP  (cytosol)
   Genes: CP102267_1_2753

4. NAD kinase (dGTP) (rxn10058_c0), EC 2.7.1.23
   NAD + dGTP → H+ + NADP + dGDP  (cytosol)
   Genes: CP102267_1_2753

5. NAD kinase (dCTP) (rxn10059_c0), EC 2.7.1.23
   NAD + dCTP → H+ + NADP + dCDP  (cytosol)
   Genes: CP102267_1_2753

6. NAD kinase (dTTP) (rxn10060_c0), EC 2.7.1.23
   NAD + TTP → H+ + NADP + dTDP  (cytosol)
   Genes: CP102267_1_2753